A KEGG organism pathway
Organism: Gordonia sp. SMJS1 (Prokaryotes > Bacteria > Actinomycetota > Gordonia)
Genes are placed on KEGG's reference pathway by orthology. The organism may not use every step.
Only part of this genome's gene assignments is listed here.

Genes
- htpG (QAD21_13705): molecular chaperone HtpG [K04079]

Name of this pathway: Protein processing in endoplasmic reticulum - Gordonia sp. SMJS1
KEGG pathway gos04141
Class: Genetic Information Processing > Folding, sorting and degradation
